One subsystem of Path2Models BMID000000142728, a genome-scale metabolic model of Mycobacterium chubuense (strain NBB4): 6 reactions and 10 genes.
The model assigns no subsystems; reactions are grouped by the KEGG pathway of their KEGG reaction, so a group may be only a fragment of its pathway. Arrows are two-way because the pipeline did not curate directions.

- H2O + (E)-1,3-dichloropropene ⇌ H(+) + Cl(-) + 3-chloroprop-2-en-1-ol in the intracellular. trans-1,3-Dichloropropene chlorohydrolase (EC 3.8.1.5), encoded by Mycch_4912.
- H(+) + NADH(2-) + trans-3-Chloroallyl aldehyde ⇌ 3-chloroprop-2-en-1-ol + NAD(+) in the intracellular. trans-3-Chloro-2-propene-1-ol:NAD+ oxidoreductase (EC 1.1.1.1), encoded by Mycch_1189 or Mycch_1388 or Mycch_2807 or Mycch_4525 or Mycch_4651 or Mycch_5391 or Mycch_5796.
- H(+) + NADH(2-) + cis-3-Chloroallyl aldehyde ⇌ cis-3-chloroprop-2-en-1-ol + NAD(+) in the intracellular. cis-3-chloro-2-propene-1-ol:NAD+ oxidoreductase (EC 1.1.1.1), encoded by Mycch_1189 or Mycch_1388 or Mycch_2807 or Mycch_4525 or Mycch_4651 or Mycch_5391 or Mycch_5796.
- H2O + (Z)-1,3-dichloropropene ⇌ H(+) + Cl(-) + cis-3-chloroprop-2-en-1-ol in the intracellular. cis-1,3-Dichloropropene chlorohydrolase (EC 3.8.1.5), encoded by Mycch_4912.
- H(+) + glycolate + Cl(-) ⇌ chloroacetate + H2O in the intracellular. Chloroacetic acid halidohydrolase (EC 3.8.1.10, 3.8.1.2, 3.8.1.3, 3.8.1.9), encoded by Mycch_0097 or Mycch_1696.
- H2O + 1,2-dichloroethane ⇌ H(+) + 2-chloroethanol + Cl(-) in the intracellular. 1,2-Dichloroethane halidohydrolase (EC 3.8.1.5), encoded by Mycch_4912.

Genes: Mycch_0097, Mycch_1696, Mycch_4912, Mycch_1189, Mycch_1388, Mycch_2807, Mycch_4525, Mycch_4651, Mycch_5391, Mycch_5796

Subsystem: Chloroalkane and chloroalkene degradation